# Streptomycin biosynthesis - Actinobacillus pleuropneumoniae JL03 (serotype 3)
KEGG pathway apj00521
Organism: Actinobacillus pleuropneumoniae JL03 (serotype 3) (Prokaryotes > Bacteria > other Gammaproteobacteria > Actinobacillus)
The steps and any description are KEGG's general ones. This genome's genes are matched to them by orthology.
Class: Metabolism > Biosynthesis of other secondary metabolites

Streptomycin is an aminocyclitol-aminoglycoside antibiotic produced by Streptomyces griseus. Streptomycin consists of aminocyclitol (streptidine), 6-deoxyhexose (streptose), and N-methyl-L-glucosamine moieties, which are formed by independent biosynthetic pathways. All of the moieties are derived from D-glucose. The streptidine moiety is synthesized via myo-inositol, which is then oxidized at C-1 and transaminated to give scyllo-inosamine. After phosphorylation, the compound is transamidinated by arginine. The same procedure is repeated at the C-3 position. The streptose moiety is made from D-glucose via a dTDP-glucose pathway. The exact biosynthetic route for the N-methyl-L-glucosamine moiety is unknown, though the biosynthetic gene cluster have been proposed.

## Reactions
- dTDP-glucose => dTDP-4-oxo-6-deoxy-D-glucose. dTDP-glucose <=> dTDP-4-oxo-6-deoxy-D-glucose + H2O (R06513, EC 4.2.1.46). Catalysed by dTDP-glucose 4,6-dehydratase: rmlB (APJL_1497).
- 1D-myo-Inositol 3-phosphate => myo-Inositol. 1D-myo-Inositol 3-phosphate + H2O <=> myo-Inositol + Orthophosphate (R01187, EC 3.1.3.25). Catalysed by myo-inositol-1(or 4)-monophosphatase: suhB (APJL_0207).
